Lactobacillus crispatus strain VMC3 (Tjmoutinho/Lactobacillus): Terpenoid backbone biosynthesis
Organism: Lactobacillus crispatus
9 reactions and 8 genes.
The model file names no subsystems; reactions are grouped by the subsystem or pathway that their identifiers have in BiGG, VMH, KEGG or MetaCyc, so a group may be only a fragment of its pathway.

1. ATP:(R)-mevalonate 5-phosphotransferase, EC 2.7.1.36
   ATP + Mevalonic acid <=> ADP + H+ + 5-phosphomevalonate  (cytosol)
   Genes: 47770_._28_._peg_._1138 or 47770_._28_._peg_._586

2. ATP:(R)-5-phosphomevalonate phosphotransferase, EC 2.7.4.2
   ATP + H+ + 5-phosphomevalonate <=> ADP + 5-diphosphomevalonate  (cytosol)
   Genes: 47770_._28_._peg_._1140

3. ATP:(R)-5-diphosphomevalonate carboxy-lyase (adding ATP; isopentenyl-diphosphate-forming), EC 4.1.1.33
   ATP + 5-diphosphomevalonate => ADP + Phosphate + CO2 + Isopentenyldiphosphate  (cytosol)
   Genes: 47770_._28_._peg_._1139

4. Isopentenyl-diphosphate delta3-delta2-isomerase, EC 5.3.3.2
   Isopentenyldiphosphate <=> DMAPP  (cytosol)
   Genes: 47770_._28_._peg_._1141

5. Dimethylallyl-diphosphate:isopentenyl-diphosphate, EC 2.5.1.1
   Isopentenyldiphosphate + DMAPP => PPi + H+ + Geranyldiphosphate  (cytosol)
   Genes: 47770_._28_._peg_._299

6. Geranyl-diphosphate:isopentenyl-diphosphate geranyltrans-transferase, EC 2.5.1.10
   Isopentenyldiphosphate + Geranyldiphosphate => PPi + H+ + Farnesyldiphosphate  (cytosol)
   Genes: 47770_._28_._peg_._299 or 47770_._28_._peg_._299

7. Undecaprenyl diphosphate synthase, EC 2.5.1.31
   8 Isopentenyldiphosphate + Farnesyldiphosphate <=> 8 PPi + 8 H+ + Bactoprenyl diphosphate  (cytosol)
   Genes: 47770_._28_._peg_._493

8. (2E,6E)-farnesyl-diphosphate:isopentenyl-diphosphate farnesyltranstransferase (adding 3 isopentenyl units), EC 2.5.1.83
   3 Isopentenyldiphosphate + Farnesyldiphosphate => 3 PPi + 3 H+ + all-trans-Hexaprenyl diphosphate  (cytosol)

9. (R)-Mevalonate:NAD+ oxidoreductase (CoA-acetylating), EC 1.1.1.88
   2 NAD + CoA + Mevalonic acid <=> 2 NADH + 2 H+ + HMG-CoA  (cytosol)
   Genes: 47770_._28_._peg_._1852

Genes: 47770_._28_._peg_._1141, 47770_._28_._peg_._1139, 47770_._28_._peg_._1138, 47770_._28_._peg_._586, 47770_._28_._peg_._1852, 47770_._28_._peg_._299, 47770_._28_._peg_._1140, 47770_._28_._peg_._493